One subsystem of MAG4 (Sahak212/metabolic_models), a genome-scale metabolic model of an organism or community that the file does not name: 22 reactions and 6 genes.

reaction | equation | compartment | EC | gene rule | PMID
acetyl-CoA:oxaloacetate C-acetyltransferase (thioester-hydrolysing) | H2O + Oxaloacetate + Acetyl-CoA -> H+ + CoA + Citrate | cytosol | 2.3.3.3, 2.3.3.16, 2.3.3.1, 4.1.3.7 | contig_4_1058319_1057105 | -
citrate hydroxymutase | Citrate <-> Isocitrate | cytosol | 4.2.1.3, 4.2.1.4 | contig_5_6930_5185 | -
Isocitrate:NADP+ oxidoreductase (decarboxylating) | NADP + Isocitrate -> CO2 + 2-Oxoglutarate + NADPH | cytosol | 1.1.1.42 | contig_4_1054956_1053967 | -
Isocitrate:NADP+ oxidoreductase (decarboxylating) | NADP + Isocitrate <-> H+ + NADPH + Oxalosuccinate | cytosol | 1.1.1.42 | contig_4_1054956_1053967 | -
oxalosuccinate carboxy-lyase (2-oxoglutarate-forming) | H+ + Oxalosuccinate -> CO2 + 2-Oxoglutarate | cytosol | 1.1.1.42 | contig_4_1054956_1053967 | -
Isocitrate:NADP+ oxidoreductase | NADP + D-threo-Isocitric acid <-> H+ + NADPH + Oxalosuccinate | cytosol | 1.1.1.42 | contig_4_1054956_1053967 | -
Isocitrate:NADP+ oxidoreductase | NADP + D-erythro-Isocitric acid <-> H+ + NADPH + Oxalosuccinate | cytosol | 1.1.1.42 | contig_4_1054956_1053967 | -
isocitrate hydro-lyase (cis-aconitate-forming) | Isocitrate <-> H2O + cis-Aconitate | cytosol | 4.2.1.3, 4.2.1.4 | contig_5_6930_5185 | -
citrate hydro-lyase (cis-aconitate-forming) | Citrate <-> H2O + cis-Aconitate | cytosol | 4.2.1.3, 4.2.1.4 | contig_5_6930_5185 | -
isocitrate hydro-lyase (cis-aconitate-forming) | D-threo-Isocitric acid <-> H2O + cis-Aconitate | cytosol | 4.2.1.3, 4.2.1.4 | contig_5_6930_5185 | -
isocitrate hydro-lyase (cis-aconitate-forming) | D-erythro-Isocitric acid <-> H2O + cis-Aconitate | cytosol | 4.2.1.3, 4.2.1.4 | contig_5_6930_5185 | -
citrate hydroxymutase | Citrate <-> D-threo-Isocitric acid | cytosol | 4.2.1.3, 4.2.1.4 | contig_5_6930_5185 | -
Isocitrate:NADP+ oxidoreductase (decarboxylating) | NADP + D-threo-Isocitric acid -> CO2 + 2-Oxoglutarate + NADPH | cytosol | 1.1.1.42 | contig_4_1054956_1053967 | -
citrate hydroxymutase | Citrate <-> D-erythro-Isocitric acid | cytosol | 4.2.1.3, 4.2.1.4 | contig_5_6930_5185 | -
Isocitrate:NADP+ oxidoreductase (decarboxylating) | NADP + D-erythro-Isocitric acid -> CO2 + 2-Oxoglutarate + NADPH | cytosol | 1.1.1.42 | contig_4_1054956_1053967 | -
(S)-malate hydro-lyase (fumarate-forming) | L-Malate <-> H2O + Fumarate | cytosol | 4.2.1.2 | - | -
fumarate reductase | Fumarate + Menaquinol 8 -> Succinate + Menaquinone 8 | cytosol | 1.3.5.1 | (contig_2_332101_333807 or contig_4_202055_200385) and contig_3_155249_153459 | -
fumarate reductase complex (i.e. FRD, involved in anaerobic respiration, repressed in aerobic respiration) | Succinate + Ubiquinone-8 -> Fumarate + Ubiquinol-8 | cytosol | 1.3.5.1 | contig_2_332101_333807 or contig_4_202055_200385 | -
fumarate reductase | Fumarate + 2-Demethylmenaquinol 8 -> Succinate + 2-Demethylmenaquinone 8 | cytosol | 1.3.5.1 | (contig_2_332101_333807 or contig_4_202055_200385) and contig_3_155249_153459 | -
Succinic dehydrogenase | Succinate + Ubiquinone-6 -> Fumarate + Ubiquinol-6 | cytosol | 1.3.5.1 | contig_2_332101_333807 or contig_4_202055_200385 | -
succinate dehydrogenase (menaquinol 7:0 proton) | Fumarate [cytosol] + mql7 [extracellular space] <-> Succinate [cytosol] + Menaquinone 7 [extracellular space] | several | 1.3.5.1 | (contig_2_332101_333807 or contig_4_202055_200385) and contig_3_155249_153459 | -
succinate dehydrogenase (methylmenaquinol 7: 0proton) | Fumarate [cytosol] + methymenaquinol 7 [extracellular space] -> Succinate [cytosol] + methylmenaquinone 7 [extracellular space] | several | 1.3.5.1 | (contig_2_332101_333807 or contig_4_202055_200385) and contig_3_155249_153459 | -

Subsystem: partial TCA cycle (obligate autotrophs)